Arginine and proline metabolism in an organism or community that the file does not name
Subsystem of MEint6647_SEED_model (celawson87/reverseEcology), a genome-scale metabolic model of an organism or community that the file does not name. It holds 7 reactions and 9 genes.
The model file names no subsystems; reactions are grouped by the subsystem or pathway that their identifiers have in BiGG, VMH, KEGG or MetaCyc, so a group may be only a fragment of its pathway.

reaction | equation | compartment | EC | gene rule | PMID
rxn00183_c0: L-Glutamate 5-semialdehyde:NAD+ oxidoreductase | L-Glutamate5-semialdehyde + H2O + NAD => 2 H+ + NADH + L-Glutamate | cytosol_0 | 1.5.1.12 | kb|g.261708.CDS.504 | -
rxn00471_c0: L-Ornithine ammonia-lyase(cyclizing) | Ornithine => H+ + NH3 + L-Proline | cytosol_0 | 4.3.1.12 | kb|g.261708.CDS.772 | -
rxn00933_c0: L-Proline racemase | L-Proline <=> D-Proline | cytosol_0 | 5.1.1.4 | kb|g.261708.CDS.134 | -
rxn01459_c0: 4-Aminobutyraldehyde:NAD+ oxidoreductase | 4-Aminobutanal + NADP + H2O => 2 H+ + GABA + NADPH | cytosol_0 | 1.2.1.3 | kb|g.261708.CDS.384 or kb|g.261708.CDS.215 or kb|g.261708.CDS.35 | -
rxn01851_c0: 4-aminobutanal:NAD+ 1-oxidoreductase | 4-Aminobutanal + H2O + NAD => 2 H+ + NADH + GABA | cytosol_0 | 1.2.1.3 | (kb|g.261708.CDS.315 or kb|g.261708.CDS.31) or (kb|g.261708.CDS.384 or kb|g.261708.CDS.215 or kb|g.261708.CDS.35) | -
rxn01029_c0: Agmatine iminohydrolase | H2O + Agmatine => NH3 + N-Carbamoylputrescine | cytosol_0 | 3.5.3.12 | kb|g.261708.CDS.393 | -
rxn02374_c0: L-glutamate 5-semialdehyde dehydratase (spontaneous) | L-Glutamate5-semialdehyde => H+ + H2O + 1-Pyrroline-5-carboxylate | cytosol_0 | - | unknown gene | -

Genes: kb|g.261708.CDS.504, kb|g.261708.CDS.134, kb|g.261708.CDS.772, kb|g.261708.CDS.384, kb|g.261708.CDS.215, kb|g.261708.CDS.35, kb|g.261708.CDS.315, kb|g.261708.CDS.31, kb|g.261708.CDS.393